ABC transporters - Klebsiella variicola At-22
KEGG pathway kva02010
Organism: Klebsiella variicola At-22 (Prokaryotes > Bacteria > Enterobacteria > Klebsiella)
The steps and any description are KEGG's general ones. This genome's genes are matched to them by orthology.
Class: Environmental Information Processing > Membrane transport

The ATP-binding cassette (ABC) transporters form one of the largest known protein families, and are widespread in bacteria, archaea, and eukaryotes. They couple ATP hydrolysis to active transport of a wide variety of substrates such as ions, sugars, lipids, sterols, peptides, proteins, and drugs. The structure of a prokaryotic ABC transporter usually consists of three components; typically two integral membrane proteins each having six transmembrane segments, two peripheral proteins that bind and hydrolyze ATP, and a periplasmic (or lipoprotein) substrate-binding protein. Many of the genes for the three components form operons as in fact observed in many bacterial and archaeal genomes. On the other hand, in a typical eukaryotic ABC transporter, the membrane spanning protein and the ATP-binding protein are fused, forming a multi-domain protein with the membrane-spanning domain (MSD) and the nucleotide-binding domain (NBD).

Interactions and regulation (reference wiring, genes placed by orthology)
  Key: -> activation, -| inhibition, => induced expression, =| repressed expression, --- binding, -+- dissociation, ..> indirect effect, -/- lost interaction, ... state change.
  Sulfate/Thiosulfate is linked to the complex of Kvar_1286 [cysA] + Kvar_1285 [cysW] + Kvar_1284 [cysU] + Kvar_1283 [cysP] (relation type not given)
  Orthophosphate is linked to the complex of Kvar_5089 [pstB] + Kvar_5088 [pstA] + Kvar_5087 [pstC] + Kvar_5086 [pstS] (relation type not given)
  Nitrate/Nitrite/Cyanate is linked to the complex of Kvar_1961 [nrtC] + Kvar_1960 [nrtB] + Kvar_1959 [nrtA] (relation type not given)
  L-Lysine/L-Arginine/L-Ornithine is linked to the complex of Kvar_1354 [argT]/Kvar_3850 [argT] + Kvar_1356 [hisQ] + Kvar_1357 [hisM] + Kvar_1358 [hisP] (relation type not given)
  L-Glutamine is linked to the complex of Kvar_3131 [glnQ]/Kvar_3542 [glnQ] + Kvar_3132 [glnP]/Kvar_3541 [glnP] + Kvar_3133 [glnH]/Kvar_3540 [glnH] (relation type not given)
  Orthophosphoric monoester is linked to the complex of Kvar_4094 [phnC] + Kvar_4096 [phnE]/Kvar_4097 [phnE] + Kvar_4095 [phnD] (relation type not given)
  L-Histidine is linked to the complex of Kvar_1358 [hisP] + Kvar_1356 [hisQ] + Kvar_1357 [hisM] + Kvar_1355 [hisJ] (relation type not given)
  Lipopolysaccharide is linked to the complex of Kvar_1568 [wzt] + Kvar_1567 [wzm] (relation type not given)
  Taurine is linked to the complex of Kvar_4070 [tauB] + Kvar_4069 [tauC] + Kvar_4071 [tauA] (relation type not given)
  Alkanesulfonate is linked to the complex of Kvar_2169 [ssuB]/Kvar_2991 [ssuB]/Kvar_3416 [ssuB] + Kvar_2168 [ssuC]/Kvar_2992 [ssuC]/Kvar_3415 [ssuC] + Kvar_0914 [ssuA] group (Kvar_0914 [ssuA], Kvar_2166 [ssuA], Kvar_2167 [ssuA], Kvar_2993 [ssuA], Kvar_3413 [ssuA]) (relation type not given)
  4-Amino-5-hydroxymethyl-2-methylpyrimidine/N-Formyl-4-amino-5-aminomethyl-2-methylpyrimidine is linked to the complex of Kvar_2502 [thiZ] + Kvar_2501 [thiX] + Kvar_2500 [thiY] (relation type not given)
  L-Arginine is linked to the complex of Kvar_3480 [artP] + Kvar_3482 [artQ] + Kvar_3483 [artM] + Kvar_3481 [artI] + Kvar_3484 [artJ]/Kvar_4691 [artJ] (relation type not given)
  L-Glutamate/L-Aspartate is linked to the complex of Kvar_3688 [gltL] + Kvar_3686 [gltJ] + Kvar_3687 [gltK] + Kvar_3685 [gltI] (relation type not given)
  Octopine/Nopaline is linked to the complex of Kvar_3024 [occP] + Kvar_3026 [occQ] + Kvar_3025 [occM] + Kvar_3027 [occT] (relation type not given)
  Spermidine/Putrescine is linked to the complex of Kvar_3247 [potA] + Kvar_3248 [potB] + Kvar_3249 [potC] + Kvar_3250 [potD] (relation type not given)
  Thiamine is linked to the complex of Kvar_4318 [thiQ] + Kvar_4317 [thiP] + Kvar_4316 [thiB] (relation type not given)
  Fe3+ is linked to the complex of Kvar_2188 [afuC]/Kvar_2422 [afuC]/Kvar_3378 [afuC] + Kvar_2187 [afuB]/Kvar_2424 [afuB]/Kvar_3379 [afuB] + Kvar_2186 [afuA]/Kvar_2423 [afuA]/Kvar_3380 [afuA] (relation type not given)
  Molybdate is linked to the complex of Kvar_3613 [modF] + Kvar_3608 [modC] + Kvar_3609 [modB] + Kvar_1922 [modA]/Kvar_2148 [modA]/Kvar_3610 [modA] (relation type not given)
  L-Cystine is linked to the complex of Kvar_1692 [tcyC] + Kvar_1691 [tcyB] + Kvar_1689 [tcyA] (relation type not given)
  L-Cystine is linked to the complex of Kvar_1429 [tcyN] + Kvar_1431 [tcyM] + Kvar_1430 [tcyL] + Kvar_1432 [tcyK] (relation type not given)
  Lipoprotein is linked to the complex of Kvar_3266 [lolD] + Kvar_3265 [lolC_E_F]/Kvar_3267 [lolC_E_F] (relation type not given)
  Putrescine is linked to the complex of Kvar_3489 [potI] + Kvar_3491 [potG] + Kvar_3492 [potF] + Kvar_3490 [potH] (relation type not given)
  Lipopolysaccharide is linked to the complex of Kvar_0488 [lptB] + Kvar_4587 [lptG] + Kvar_4588 [lptF] (relation type not given)
  Heme is linked to the complex of Kvar_2194 [ccmA] + Kvar_2195 [ccmB] + Kvar_2196 [ccmC] (relation type not given)
  Maltose/Maltodextrin is linked to the complex of Kvar_3955 [malK] group (Kvar_3955 [malK], Kvar_4824 [malK], Kvar_1861 [msmX], Kvar_1894 [msmX]) + Kvar_4827 [malG] + Kvar_4826 [malF] + Kvar_4825 [malE] (relation type not given)
  Betaine/Choline/L-Proline is linked to the complex of Kvar_1060 [proV] + Kvar_1059 [proW] + Kvar_1058 [proX] (relation type not given)
  Betaine/Choline/L-Proline is linked to the complex of Kvar_1499 [opuA]/Kvar_1906 [opuA] + Kvar_1498 [opuBD] group (Kvar_1498 [opuBD], Kvar_1500 [opuBD], Kvar_1904 [opuBD], Kvar_1905 [opuBD]) + Kvar_1497 [opuC]/Kvar_1903 [opuC] (relation type not given)
  Galactose oligosaccharide/Cyclomaltodextrin/Maltodextrin is linked to the complex of Kvar_3955 [malK] group + Kvar_3952 [ganQ] + Kvar_3953 [ganP] + Kvar_3954 [cycB] (relation type not given)
  L-Valine/L-Leucine/L-Isoleucine is linked to the complex of Kvar_0284 [livF]/Kvar_1916 [livF]/Kvar_4082 [livF] + Kvar_0283 [livG]/Kvar_1915 [livG]/Kvar_4081 [livG] + Kvar_0282 [livM]/Kvar_1914 [livM]/Kvar_4080 [livM] + Kvar_0281 [livH]/Kvar_1913 [livH]/Kvar_4079 [livH] + Kvar_0278 [livK] group (Kvar_0278 [livK], Kvar_0280 [livK], Kvar_1912 [livK], Kvar_4078 [livK]) (relation type not given)
  Melibiose/Raffinose/Isomaltotriose is linked to Kvar_1861 [msmX]/Kvar_1894 [msmX] (relation type not given)
  Mannitol/D-Sorbitol is linked to Kvar_3955 [malK] group (relation type not given)
  D-Methionine is linked to the complex of Kvar_0909 [metN] group (Kvar_0909 [metN], Kvar_2277 [metN], Kvar_2676 [metN], Kvar_2938 [metN], Kvar_4168 [metN]) + Kvar_0910 [metI] group (Kvar_0910 [metI], Kvar_2279 [metI], Kvar_2677 [metI], Kvar_2937 [metI], Kvar_4169 [metI]) + Kvar_0072 [metQ] group (Kvar_0072 [metQ], Kvar_0911 [metQ], Kvar_2023 [metQ], Kvar_2278 [metQ], Kvar_2675 [metQ], Kvar_2939 [metQ], Kvar_4170 [metQ]) (relation type not given)
  Urea is linked to the complex of Kvar_2721 [urtE]/Kvar_3578 [urtE] + Kvar_2722 [urtD] + Kvar_2723 [urtC] + Kvar_2724 [urtB] + Kvar_2725 [urtA] (relation type not given)
  Sucrose/Maltose/alpha,alpha-Trehalose is linked to Kvar_1861 [msmX]/Kvar_1894 [msmX] (relation type not given)
  Pectate/D-Galacturonate is linked to the complex of Kvar_0812 [togA] + Kvar_0813 [togN] + Kvar_0814 [togM] + Kvar_0811 [togB] (relation type not given)
  Oligopeptide is linked to the complex of Kvar_1989 [oppF] + Kvar_1988 [oppD] + Kvar_1987 [oppC] + Kvar_1986 [oppB] + Kvar_1985 [oppA]/Kvar_3000 [oppA]/Kvar_3384 [oppA] (relation type not given)
  Dipeptide/Heme/5-Aminolevulinate is linked to the complex of Kvar_0205 [dppF] + Kvar_0204 [dppD] + Kvar_0203 [dppC] + Kvar_0202 [dppB] + Kvar_0201 [dppA]/Kvar_2388 [dppA] (relation type not given)
  alpha,alpha-Trehalose/Maltose is linked to Kvar_3955 [malK]/Kvar_4824 [malK] (relation type not given)
  Glutathione is linked to the complex of Kvar_3516 [gsiA] + Kvar_3513 [gsiD] + Kvar_3514 [gsiC] + Kvar_3515 [gsiB] (relation type not given)
  Nickel(2+) is linked to the complex of Kvar_0247 [nikE] + Kvar_0248 [nikD] + Kvar_0249 [nikC] + Kvar_0250 [nikB] + Kvar_0251 [nikA] (relation type not given)
  Cellobiose is linked to Kvar_1861 [msmX]/Kvar_1894 [msmX] (relation type not given)
  alpha-1,5-L-Arabinobiose/alpha-1,5-L-Arabinotriose/alpha-1,5-L-Arabinotetraose is linked to Kvar_1861 [msmX]/Kvar_1894 [msmX] (relation type not given)
  Chitobiose is linked to Kvar_1861 [msmX]/Kvar_1894 [msmX] (relation type not given)
  Phospholipid is linked to the complex of Kvar_0494 [mlaF] + Kvar_0495 [mlaE] + Kvar_0497 [mlaC] + Kvar_0496 [mlaD] + Kvar_0498 [mlaB] (relation type not given)
  Vitamin B12 is linked to the complex of Kvar_2025 [btuD] + Kvar_2022 [btuC] + Kvar_4208 [btuF] (relation type not given)
  Coelichelin/Fe-enterobactin is linked to the complex of Kvar_3758 [fepB] + Kvar_3760 [fepD] + Kvar_3762 [fepC] + Kvar_3761 [fepG] (relation type not given)
  Fe(III)hydroxamate is linked to the complex of Kvar_4214 [fhuD] + Kvar_4213 [fhuB] + Kvar_4215 [fhuC] (relation type not given)
  D-Glucose/D-Mannose is linked to Kvar_1861 [msmX]/Kvar_1894 [msmX] (relation type not given)
  Zinc cation is linked to the complex of Kvar_1732 [znuC] + Kvar_1731 [znuB] + Kvar_1733 [znuA] (relation type not given)
  Fe2+/Manganese is linked to the complex of Kvar_0987 [sitB] + Kvar_0985 [sitD] + Kvar_0986 [sitC] + Kvar_0988 [sitA] (relation type not given)
  L-Arabinose is linked to the complex of Kvar_1710 [araG] + Kvar_1711 [araH] + Kvar_1709 [araF] (relation type not given)
  Methyl beta-D-galactoside is linked to the complex of Kvar_1476 [mglA] + Kvar_1477 [mglC] + Kvar_1475 [mglB] (relation type not given)
  D-Xylose is linked to the complex of Kvar_0172 [xylG] + Kvar_0171 [xylH] + Kvar_0173 [xylF] (relation type not given)
  AI-2/D-Ribose/D-Xylose is linked to the complex of Kvar_2603 [rbsA] group (Kvar_2603 [rbsA], Kvar_3727 [rbsA], Kvar_4758 [rbsA], Kvar_5065 [rbsA]) + Kvar_2602 [rbsC] group (Kvar_2602 [rbsC], Kvar_3728 [rbsC], Kvar_3729 [rbsC], Kvar_4759 [rbsC], Kvar_5064 [rbsC]) + Kvar_2605 [rbsB] group (Kvar_2605 [rbsB], Kvar_3726 [rbsB], Kvar_4760 [rbsB], Kvar_5063 [rbsB]) (relation type not given)
  D-Galactofuranose is linked to the complex of Kvar_4627 [ytfQ] + Kvar_4626 [ytfR] + Kvar_4624 [ytfT]/Kvar_4625 [ytfT] (relation type not given)
  Cobalt ion is linked to the complex of Kvar_0884 [cbiQ] + Kvar_0882 [cbiM] + Kvar_0885 [cbiO] + Kvar_0883 [cbiN] (relation type not given)
  Nickel is linked to the complex of Kvar_0884 [cbiQ] + Kvar_0882 [cbiM] + Kvar_0885 [cbiO] (relation type not given)
  D-Rhamnose is linked to the complex of Kvar_5009 [rhaT] + Kvar_5011 [rhaQ] + Kvar_5010 [rhaP] + Kvar_5008 [rhaS] (relation type not given)
  Erythritol is linked to the complex of Kvar_3774 [eryE] + Kvar_3775 [eryF] + Kvar_3772 [eryG] (relation type not given)
  AI-2 is linked to the complex of Kvar_0593 [lsrA] + Kvar_0595 [lsrD] + Kvar_0594 [lsrC] + Kvar_0596 [lsrB] (relation type not given)
  sn-Glycerol 3-phosphate is linked to the complex of Kvar_0290 [ugpC]/Kvar_4575 [ugpC] + Kvar_0289 [ugpE]/Kvar_4573 [ugpE] + Kvar_0288 [ugpA]/Kvar_4572 [ugpA] + Kvar_0287 [ugpB]/Kvar_4576 [ugpB] (relation type not given)
  myo-Inositol is linked to the complex of Kvar_3868 [inositol transport system ATP-binding protein] + Kvar_3867 [inositol transport system permease protein] + Kvar_1937 [inositol transport system substrate-binding protein]/Kvar_3869 [inositol transport system substrate-binding protein] (relation type not given)

Genes
  Kvar_1283: sulfate ABC transporter, periplasmic sulfate-binding protein [K02048]
  Kvar_0093: sulfate ABC transporter, periplasmic sulfate-binding protein [K23163]
  Kvar_1284: sulfate ABC transporter, inner membrane subunit [K02046]
  Kvar_1285: sulfate ABC transporter, inner membrane subunit CysW [K02047]
  Kvar_1286: sulfate ABC transporter, ATPase subunit [K02045; EC 7.3.2.3]
  Kvar_1959: nitrate transporter component [K15576]
  Kvar_1960: nitrate ABC transporter, inner membrane subunit [K15577]
  Kvar_1961: nitrate ABC transporter, ATPase subunits C and D [K15578; EC 7.3.2.4]
  Kvar_4071: taurine ABC transporter, periplasmic binding protein [K15551]
  Kvar_4069: binding-protein-dependent transport systems inner membrane component [K15552]
  Kvar_4070: ABC transporter related protein [K10831; EC 7.6.2.7]
  Kvar_0914: aliphatic sulfonates family ABC transporter, periplasmic ligand-binding protein [K15553]
  Kvar_2166: aliphatic sulfonates family ABC transporter, periplasmic ligand-binding protein [K15553]
  Kvar_2167: ABC transporter, periplasmic substrate-binding protein [K15553]
  Kvar_2993: NMT1/THI5 like domain protein [K15553]
  Kvar_3413: aliphatic sulfonates family ABC transporter, periplasmic ligand-binding protein [K15553]
  Kvar_2168: binding-protein-dependent transport systems inner membrane component [K15554]
  Kvar_2992: binding-protein-dependent transport systems inner membrane component [K15554]
  Kvar_3415: binding-protein-dependent transport systems inner membrane component [K15554]
  Kvar_2169: ABC transporter related protein [K15555; EC 7.6.2.14]
  Kvar_2991: ABC transporter related protein [K15555; EC 7.6.2.14]
  Kvar_3416: ABC transporter related protein [K15555; EC 7.6.2.14]
  Kvar_2500: NMT1/THI5 like domain protein [K15598]
  Kvar_2501: binding-protein-dependent transport systems inner membrane component [K15599]
  Kvar_2502: ABC transporter related protein [K15600]
  Kvar_1922: ABC transporter, periplasmic substrate-binding protein [K02020]
  Kvar_2148: molybdenum ABC transporter, periplasmic molybdate-binding protein [K02020]
  Kvar_3610: molybdenum ABC transporter, periplasmic molybdate-binding protein [K02020]
  Kvar_3609: molybdate ABC transporter, inner membrane subunit [K02018]
  Kvar_3608: molybdate ABC transporter, ATPase subunit [K02017; EC 7.3.2.5]
  Kvar_3613: ABC transporter related protein [K05776]
  Kvar_2186: extracellular solute-binding protein family 1 [K02012]
  Kvar_2423: extracellular solute-binding protein family 1 [K02012]
  Kvar_3380: extracellular solute-binding protein family 1 [K02012]
  Kvar_2187: binding-protein-dependent transport systems inner membrane component [K02011]
  Kvar_2424: binding-protein-dependent transport systems inner membrane component [K02011]
  Kvar_3379: binding-protein-dependent transport systems inner membrane component [K02011]
  Kvar_2188: ABC transporter related protein [K02010; EC 7.2.2.7]
  Kvar_2422: ABC transporter related protein [K02010; EC 7.2.2.7]
  Kvar_3378: ABC transporter related protein [K02010; EC 7.2.2.7]
  Kvar_4316: thiamine ABC transporter, periplasmic binding protein [K02064]
  Kvar_4317: thiamine ABC transporter, inner membrane subunit [K02063]
  Kvar_4318: ABC transporter, ATPase subunit, ThiQ subfamily [K02062; EC 7.6.2.15]
  Kvar_3250: extracellular solute-binding protein family 1 [K11069]
  Kvar_3249: binding-protein-dependent transport systems inner membrane component [K11070]
  Kvar_3248: binding-protein-dependent transport systems inner membrane component [K11071]
  Kvar_3247: spermidine/putrescine ABC transporter ATPase subunit [K11072; EC 7.6.2.11]
  Kvar_3492: extracellular solute-binding protein family 1 [K11073]
  Kvar_3489: binding-protein-dependent transport systems inner membrane component [K11074]
  Kvar_3490: binding-protein-dependent transport systems inner membrane component [K11075]
  Kvar_3491: spermidine/putrescine ABC transporter ATPase subunit [K11076; EC 7.6.2.16]
  Kvar_1058: Substrate-binding region of ABC-type glycine betaine transport system [K02002]
  Kvar_1059: binding-protein-dependent transport systems inner membrane component [K02001]
  Kvar_1060: glycine betaine/L-proline ABC transporter, ATPase subunit [K02000; EC 7.6.2.9]
  Kvar_1497: Substrate-binding region of ABC-type glycine betaine transport system [K05845]
  Kvar_1903: Substrate-binding region of ABC-type glycine betaine transport system [K05845]
  Kvar_1498: binding-protein-dependent transport systems inner membrane component [K05846]
  Kvar_1500: binding-protein-dependent transport systems inner membrane component [K05846]
  Kvar_1904: binding-protein-dependent transport systems inner membrane component [K05846]
  Kvar_1905: binding-protein-dependent transport systems inner membrane component [K05846]
  Kvar_1499: ABC transporter related protein [K05847; EC 7.6.2.9]
  Kvar_1906: ABC transporter related protein [K05847; EC 7.6.2.9]
  Kvar_4825: extracellular solute-binding protein family 1 [K10108]
  Kvar_4826: binding-protein-dependent transport systems inner membrane component [K10109]
  Kvar_4827: binding-protein-dependent transport systems inner membrane component [K10110]
  Kvar_3955: ABC transporter related protein [K10111; EC 7.5.2.-]
  Kvar_4824: ABC transporter related protein [K10111; EC 7.5.2.-]
  Kvar_1861: ABC transporter related protein [K10112; EC 7.5.2.-]
  Kvar_1894: ABC transporter related protein [K10112; EC 7.5.2.-]
  Kvar_3954: extracellular solute-binding protein family 1 [K15770]
  Kvar_3953: binding-protein-dependent transport systems inner membrane component [K15771]
  Kvar_3952: binding-protein-dependent transport systems inner membrane component [K15772]
  Kvar_0811: extracellular solute-binding protein family 1 [K10192]
  Kvar_0814: binding-protein-dependent transport systems inner membrane component [K10193]
  Kvar_0813: binding-protein-dependent transport systems inner membrane component [K10194]
  Kvar_0812: ABC transporter related protein [K10195]
  Kvar_0497: toluene tolerance family protein [K07323]
  Kvar_0496: Mammalian cell entry related domain protein [K02067]
  Kvar_0495: protein of unknown function DUF140 [K02066]
  Kvar_0498: conserved hypothetical protein [K07122]
  Kvar_0494: ABC transporter related protein [K02065]
  Kvar_2605: periplasmic binding protein/LacI transcriptional regulator [K10439]
  Kvar_3726: periplasmic binding protein/LacI transcriptional regulator [K10439]
  Kvar_4760: periplasmic binding protein/LacI transcriptional regulator [K10439]
  Kvar_5063: periplasmic binding protein/LacI transcriptional regulator [K10439]
  Kvar_2602: inner-membrane translocator [K10440]
  Kvar_3728: inner-membrane translocator [K10440]
  Kvar_3729: inner-membrane translocator [K10440]
  Kvar_4759: inner-membrane translocator [K10440]
  Kvar_5064: inner-membrane translocator [K10440]
  Kvar_2603: ABC transporter related protein [K10441; EC 7.5.2.7]
  Kvar_3727: ABC transporter related protein [K10441; EC 7.5.2.7]
  Kvar_4758: ABC transporter related protein [K10441; EC 7.5.2.7]
  Kvar_5065: ABC transporter related protein [K10441; EC 7.5.2.7]
  Kvar_5066: RbsD or FucU transport [K06726; EC 5.4.99.62]
  Kvar_1709: periplasmic binding protein/LacI transcriptional regulator [K10537]
  Kvar_1711: inner-membrane translocator [K10538]
  Kvar_1710: ABC transporter related protein [K10539; EC 7.5.2.12]
  Kvar_4627: periplasmic binding protein/LacI transcriptional regulator [K23508]
  Kvar_4624: inner-membrane translocator [K23509]
  Kvar_4625: inner-membrane translocator [K23509]
  Kvar_4626: ABC transporter related protein [K10820; EC 7.5.2.9]
  Kvar_1475: periplasmic binding protein/LacI transcriptional regulator [K10540]
  Kvar_1477: inner-membrane translocator [K10541]
  Kvar_1476: ABC transporter related protein [K10542; EC 7.5.2.11]
  Kvar_0173: D-xylose ABC transporter, periplasmic substrate-binding protein [K10543]
  Kvar_0171: inner-membrane translocator [K10544]
  Kvar_0172: D-xylose ABC transporter, ATPase subunit [K10545; EC 7.5.2.10]
  Kvar_5008: rhamnose ABC transporter, periplasmic rhamnose-binding protein [K10559]
  Kvar_5010: inner-membrane translocator [K10560]
  Kvar_5011: inner-membrane translocator [K10561]
  Kvar_5009: ABC transporter related protein [K10562; EC 7.5.2.-]
  Kvar_3772: periplasmic binding protein/LacI transcriptional regulator [K17202]
  Kvar_3775: inner-membrane translocator [K17203]
  Kvar_3774: ABC transporter related protein [K17204]
  Kvar_1937: periplasmic binding protein/LacI transcriptional regulator [K17213]
  Kvar_3869: periplasmic binding protein/LacI transcriptional regulator [K17213]
  Kvar_3867: inner-membrane translocator [K17214]
  Kvar_3868: ABC transporter related protein [K17215]
  Kvar_0287: extracellular solute-binding protein family 1 [K05813]
  Kvar_4576: extracellular solute-binding protein family 1 [K05813]
  Kvar_0288: binding-protein-dependent transport systems inner membrane component [K05814]
  Kvar_4572: binding-protein-dependent transport systems inner membrane component [K05814]
  Kvar_0289: binding-protein-dependent transport systems inner membrane component [K05815]
  Kvar_4573: binding-protein-dependent transport systems inner membrane component [K05815]
  Kvar_0290: ABC transporter related protein [K05816; EC 7.6.2.10]
  Kvar_4575: ABC transporter related protein [K05816; EC 7.6.2.10]
  Kvar_5086: phosphate ABC transporter, periplasmic phosphate-binding protein [K02040]
  Kvar_5087: phosphate ABC transporter, inner membrane subunit PstC [K02037]
  Kvar_5088: phosphate ABC transporter, inner membrane subunit PstA [K02038]
  Kvar_5089: phosphate ABC transporter, ATPase subunit [K02036; EC 7.3.2.1]
  Kvar_4095: phosphonate ABC transporter, periplasmic phosphonate binding protein [K02044]
  Kvar_4096: phosphonate ABC transporter, inner membrane subunit [K02042]
  Kvar_4097: phosphonate ABC transporter, inner membrane subunit [K02042]
  Kvar_4094: phosphonate ABC transporter, ATPase subunit [K02041; EC 7.3.2.2]
  Kvar_1354: cationic amino acid ABC transporter, periplasmic binding protein [K10013]
  Kvar_3850: extracellular solute-binding protein family 3 [K10013]
  Kvar_1357: polar amino acid ABC transporter, inner membrane subunit [K10015]
  Kvar_1356: polar amino acid ABC transporter, inner membrane subunit [K10016]
  Kvar_1358: ABC transporter related protein [K10017; EC 7.4.2.1]
  Kvar_1355: cationic amino acid ABC transporter, periplasmic binding protein [K10014]
  Kvar_3133: extracellular solute-binding protein family 3 [K10036]
  Kvar_3540: cationic amino acid ABC transporter, periplasmic binding protein [K10036]
  Kvar_3132: polar amino acid ABC transporter, inner membrane subunit [K10037]
  Kvar_3541: polar amino acid ABC transporter, inner membrane subunit [K10037]
  Kvar_3131: ABC transporter related protein [K10038; EC 7.4.2.1]
  Kvar_3542: ABC transporter related protein [K10038; EC 7.4.2.1]
  Kvar_3484: cationic amino acid ABC transporter, periplasmic binding protein [K09996]
  Kvar_4691: extracellular solute-binding protein family 3 [K09996]
  Kvar_3481: cationic amino acid ABC transporter, periplasmic binding protein [K09997]
  Kvar_3483: polar amino acid ABC transporter, inner membrane subunit [K09998]
  Kvar_3482: polar amino acid ABC transporter, inner membrane subunit [K09999]
  Kvar_3480: ABC transporter related protein [K10000; EC 7.4.2.1]
  Kvar_3685: extracellular solute-binding protein family 3 [K10001]
  Kvar_3687: polar amino acid ABC transporter, inner membrane subunit [K10002]
  Kvar_3686: polar amino acid ABC transporter, inner membrane subunit [K10003]
  Kvar_3688: ABC transporter related protein [K10004; EC 7.4.2.1]
  Kvar_3027: extracellular solute-binding protein family 3 [K10018]
  Kvar_3025: polar amino acid ABC transporter, inner membrane subunit [K10019]
  Kvar_3026: polar amino acid ABC transporter, inner membrane subunit [K10020]
  Kvar_3024: ABC transporter related protein [K10021; EC 7.4.2.1]
  Kvar_1689: extracellular solute-binding protein family 3 [K02424]
  Kvar_1691: polar amino acid ABC transporter, inner membrane subunit [K10009]
  Kvar_1692: ABC transporter related protein [K10010; EC 7.4.2.1]
  Kvar_1432: extracellular solute-binding protein family 3 [K16957]
  Kvar_1430: polar amino acid ABC transporter, inner membrane subunit [K16958]
  Kvar_1431: polar amino acid ABC transporter, inner membrane subunit [K16959]
  Kvar_1429: ABC transporter related protein [K16960; EC 7.4.2.1]
  Kvar_0278: Extracellular ligand-binding receptor [K01999]
  Kvar_0280: Extracellular ligand-binding receptor [K01999]
  Kvar_1912: Extracellular ligand-binding receptor [K01999]
  Kvar_4078: Extracellular ligand-binding receptor [K01999]
  Kvar_0281: inner-membrane translocator [K01997]
  Kvar_1913: inner-membrane translocator [K01997]
  Kvar_4079: inner-membrane translocator [K01997]
  Kvar_0282: inner-membrane translocator [K01998]
  Kvar_1914: inner-membrane translocator [K01998]
  Kvar_4080: inner-membrane translocator [K01998]
  Kvar_0283: ABC transporter related protein [K01995]
  Kvar_1915: ABC transporter related protein [K01995]
  Kvar_4081: ABC transporter related protein [K01995]
  Kvar_0284: ABC transporter related protein [K01996]
  Kvar_1916: ABC transporter related protein [K01996]
  Kvar_4082: ABC transporter related protein [K01996]
  Kvar_0072: lipoprotein, YaeC family [K02073]
  Kvar_0911: NLPA lipoprotein [K02073]
  Kvar_2023: lipoprotein, YaeC family [K02073]
  Kvar_2278: NLPA lipoprotein [K02073]
  Kvar_2675: NLPA lipoprotein [K02073]
  Kvar_2939: NLPA lipoprotein [K02073]
  Kvar_4170: lipoprotein, YaeC family [K02073]
  Kvar_0910: binding-protein-dependent transport systems inner membrane component [K02072]
  Kvar_2279: binding-protein-dependent transport systems inner membrane component [K02072]
  Kvar_2677: binding-protein-dependent transport systems inner membrane component [K02072]
  Kvar_2937: binding-protein-dependent transport systems inner membrane component [K02072]
  Kvar_4169: binding-protein-dependent transport systems inner membrane component [K02072]
  Kvar_0909: ABC transporter related protein [K02071]
  Kvar_2277: ABC transporter related protein [K02071]
  Kvar_2676: ABC transporter related protein [K02071]
  Kvar_2938: ABC transporter related protein [K02071]
  Kvar_4168: D-methionine ABC transporter, ATPase subunit [K02071]
  Kvar_2725: urea ABC transporter, urea binding protein [K11959]
  Kvar_2724: urea ABC transporter, permease protein UrtB [K11960]
  Kvar_2723: urea ABC transporter, permease protein UrtC [K11961]
  Kvar_2722: urea ABC transporter, ATP-binding protein UrtD [K11962]
  Kvar_2721: urea ABC transporter, ATP-binding protein UrtE [K11963]
  Kvar_3578: ABC transporter related protein [K11963]
  Kvar_1985: extracellular solute-binding protein family 5 [K15580]
  Kvar_3000: extracellular solute-binding protein family 5 [K15580]
  Kvar_3384: extracellular solute-binding protein family 5 [K15580]
  Kvar_1986: binding-protein-dependent transport systems inner membrane component [K15581]
  Kvar_1987: binding-protein-dependent transport systems inner membrane component [K15582]
  Kvar_1988: oligopeptide/dipeptide ABC transporter, ATPase subunit [K15583]
  Kvar_1989: oligopeptide/dipeptide ABC transporter, ATPase subunit [K10823]
  Kvar_0201: extracellular solute-binding protein family 5 [K12368]
  Kvar_2388: extracellular solute-binding protein family 5 [K12368]
  Kvar_0202: binding-protein-dependent transport systems inner membrane component [K12369]
  Kvar_0203: binding-protein-dependent transport systems inner membrane component [K12370]
  Kvar_0204: oligopeptide/dipeptide ABC transporter, ATPase subunit [K12371]
  Kvar_0205: oligopeptide/dipeptide ABC transporter, ATPase subunit [K12372]
  Kvar_3018: extracellular solute-binding protein family 5 [K19226]
  Kvar_3019: binding-protein-dependent transport systems inner membrane component [K19227]
  Kvar_3020: binding-protein-dependent transport systems inner membrane component [K19228]
  Kvar_3021: oligopeptide/dipeptide ABC transporter, ATPase subunit [K19229]
  Kvar_3022: ABC transporter related protein [K19230]
  Kvar_0251: nickel ABC transporter, periplasmic nickel-binding protein [K15584]
  Kvar_0250: nickel ABC transporter, permease subunit NikB [K15585]
  Kvar_0249: nickel ABC transporter, permease subunit NikC [K15586]
  Kvar_0248: ABC transporter related protein [K15587; EC 7.2.2.11]
  Kvar_0247: nickel import ATP-binding protein NikE [K10824; EC 7.2.2.11]
  Kvar_3515: extracellular solute-binding protein family 5 [K13889]
  Kvar_3514: binding-protein-dependent transport systems inner membrane component [K13890]
  Kvar_3513: binding-protein-dependent transport systems inner membrane component [K13891]
  Kvar_3516: ABC transporter related protein [K13892]
  Kvar_1450: extracellular solute-binding protein family 5 [K13893]
  Kvar_1449: binding-protein-dependent transport systems inner membrane component [K13894]
  Kvar_1448: binding-protein-dependent transport systems inner membrane component [K13895]
  Kvar_1447: ABC transporter related protein [K13896]
  Kvar_3758: periplasmic binding protein [K23185]
  Kvar_3760: transport system permease protein [K23186]
  Kvar_3761: transport system permease protein [K23187]
  Kvar_3762: ABC transporter related protein [K23188; EC 7.2.2.17, 7.2.2.-]
  Kvar_4214: periplasmic binding protein [K23227]
  Kvar_4213: transport system permease protein [K23228]
  Kvar_4215: ABC transporter related protein [K10829; EC 7.2.2.16]
  Kvar_4208: periplasmic binding protein [K06858]
  Kvar_2022: transport system permease protein [K06073]
  Kvar_2025: ABC transporter related protein [K06074; EC 7.6.2.8]
  Kvar_1733: periplasmic solute binding protein [K09815]
  Kvar_1731: ABC-3 protein [K09816]
  Kvar_1732: ABC transporter related protein [K09817; EC 7.2.2.20]
  Kvar_0988: periplasmic solute binding protein [K11604]
  Kvar_0986: ABC-3 protein [K11605]
  Kvar_0985: ABC-3 protein [K11606]
  Kvar_0987: ABC transporter related protein [K11607]
  Kvar_0883: cobalt transport protein [K02009]
  Kvar_0882: cobalamin biosynthesis protein CbiM [K02007]
  Kvar_0884: cobalt ABC transporter, inner membrane subunit CbiQ [K02008]
  Kvar_0885: cobalt ABC transporter, ATPase subunit [K02006]
  Kvar_0596: autoinducer-2 ABC transporter, periplasmic autoinducer-2-binding protein LsrB [K10555]
  Kvar_0594: inner-membrane translocator [K10556]
  Kvar_0595: inner-membrane translocator [K10557]
  Kvar_0593: ABC transporter related protein [K10558]
  Kvar_1567: ABC-2 type transporter [K09690]
  Kvar_1568: ABC transporter related protein [K09691; EC 7.5.2.14]
  Kvar_3265: lipoprotein releasing system, transmembrane protein, LolC/E family [K09808]
  Kvar_3267: lipoprotein releasing system, transmembrane protein, LolC/E family [K09808]
  Kvar_3266: lipoprotein releasing system, ATP-binding protein [K09810; EC 7.6.2.-]
  Kvar_2197: heme exporter protein CcmD [K02196]
  Kvar_2196: heme exporter protein CcmC [K02195]
  Kvar_2195: heme exporter protein CcmB [K02194]
  Kvar_2194: heme exporter protein CcmA [K02193; EC 7.6.2.5]
  Kvar_4588: permease YjgP/YjgQ family protein [K07091]
  Kvar_4587: permease YjgP/YjgQ family protein [K11720]
  Kvar_0488: ABC transporter related protein [K06861; EC 7.5.2.5]
  Kvar_0273: protein insertion ABC transporter, inner membrane subunit FtsX [K09811]
  Kvar_0272: cell division ATP-binding protein FtsE [K09812]
  Kvar_3435: lipid A ABC exporter, fused ATPase and inner membrane subunits MsbA [K11085; EC 7.5.2.6]
  Kvar_3970: ABC transporter related protein [K18889]
  Kvar_3969: ABC transporter related protein [K18890]
  Kvar_4715: ABC transporter related protein [K13409]
  Kvar_3458: ABC transporter, CydDC cysteine exporter (CydDC-E) family, permease/ATP-binding protein CydC [K16012]
  Kvar_3457: Sigma 54 interacting domain protein [K16013]
  Kvar_3464: ABC transporter related protein [K05685; EC 7.6.2.-]
  Kvar_1421: cyclic peptide transporter [K06159]

Compounds on the reference map, across all species
Orthophosphate; L-Glutamate; D-Glucose; Heme; Manganese; Glycine; Zinc cation; L-Alanine; L-Lysine; L-Aspartate; Glutathione; Sulfate; L-Arginine; L-Glutamine; L-Serine; Copper; L-Ornithine; L-Phenylalanine; Urea; Nitrite; Sucrose; sn-Glycerol 3-phosphate; D-Fructose; Oligopeptide; Dipeptide; Choline; Glycerol; Biotin; D-Ribose; L-Leucine; Putrescine; L-Histidine; myo-Inositol; N-Acetyl-D-glucosamine; L-Proline; L-Amino acid; D-Mannose; Cobalt ion; D-Xylose; L-Valine; Cellobiose; L-Threonine; Maltose; Adenosine; Lactose; Nitrate; Taurine; Riboflavin; L-Arabinose; HCO3-; Nickel; Inosine; Uridine; Spermidine; Thiosulfate; Deoxyguanosine; D-Galacturonate; Lipopolysaccharide; Thiamine; Xylitol; Guanosine; Mannitol; L-Isoleucine; 5-Aminolevulinate; Pectate; Cytidine; Carnitine; L-Cystine; Raffinose; Erythritol; Deoxyuridine; Deoxyadenosine; Betaine; D-Sorbitol; D-Methionine; Phospholipid; Deoxycytidine; Choline sulfate; Cyclomaltodextrin; alpha,alpha-Trehalose; Orthophosphoric monoester; Hydroxyproline; Inositol 1-phosphate; 4-Trimethylammoniobutanoate; 4-Amino-5-hydroxymethyl-2-methylpyrimidine; Sodium cation; Cyanate; D-Allose; Phthalate; Xylobiose; Bacitracin; Chitobiose; Nopaline; D-Rhamnose; Xanthosine; Lipoprotein; Maltotriose; Maltodextrin; Oleandomycin; Isomaltotriose; Digalacturonate; 2-Aminoethylphosphonate; Galactose oligosaccharide; Methyl beta-D-galactoside; (E)-4-(Trimethylammonio)but-2-enoate; Octopine; Ciprofloxacin; Melibiose; Deoxyinosine; Vitamin B12; Fe(III)hydroxamate; Fe(III)dicitrate; Fe-enterobactin; Molybdate; Norfloxacin; Capsular polysaccharide; Lipo-oligosaccharide; Teichoic acid; Hemine; Sparfloxacin; Moxifloxacin; Polymyxin B; Colistin sulfate; Fe2+; Fe3+; Alkanesulfonate; Coelichelin; AI-2; Mannopine; Nickel(2+); N-Formyl-4-amino-5-aminomethyl-2-methylpyrimidine; alpha-1,5-L-Arabinobiose; alpha-1,5-L-Arabinotriose; alpha-1,5-L-Arabinotetraose; Aldotetraouronic acid; Tungstate; D-Galactofuranose; S-Methyl-L-cysteine; Maltotetraose
